Thiamine metabolism - Paenibacillus polymyxa E681
KEGG pathway ppy00730
Organism: Paenibacillus polymyxa E681 (Prokaryotes > Bacteria > Bacilli > Paenibacillus)
Derived from the reference map by orthology, which does not show that the pathway is active here.
Class: Metabolism > Metabolism of cofactors and vitamins

Thiamine salvage pathway, HMP/HET => TMP (module M00899, complete in this genome)
Step 1: 5-(2-Hydroxyethyl)-4-methylthiazole => 4-Methyl-5-(2-phosphooxyethyl)thiazole. ATP + 5-(2-Hydroxyethyl)-4-methylthiazole <=> ADP + 4-Methyl-5-(2-phosphooxyethyl)thiazole (R04448, EC 2.7.1.50). Catalysed by hydroxyethylthiazole kinase: PPE_03733.
Step 2: New starting compound: 4-Amino-5-hydroxymethyl-2-methylpyrimidine => 4-Amino-2-methyl-5-(phosphooxymethyl)pyrimidine. ATP + 4-Amino-5-hydroxymethyl-2-methylpyrimidine <=> ADP + 4-Amino-2-methyl-5-(phosphooxymethyl)pyrimidine (R03471, EC 2.7.1.49). Catalysed by hydroxymethylpyrimidine/phosphomethylpyrimidine kinase: PPE_03734.
Step 3: 4-Amino-2-methyl-5-(phosphooxymethyl)pyrimidine => 4-Amino-5-hydroxymethyl-2-methylpyrimidine diphosphate. ATP + 4-Amino-2-methyl-5-(phosphooxymethyl)pyrimidine <=> ADP + 4-Amino-5-hydroxymethyl-2-methylpyrimidine diphosphate (R04509, EC 2.7.4.7). Catalysed by hydroxymethylpyrimidine/phosphomethylpyrimidine kinase: PPE_03734.
Step 4: 4-Amino-5-hydroxymethyl-2-methylpyrimidine diphosphate + 4-Methyl-5-(2-phosphooxyethyl)thiazole => Thiamin monophosphate. 4-Amino-5-hydroxymethyl-2-methylpyrimidine diphosphate + 4-Methyl-5-(2-phosphooxyethyl)thiazole <=> Diphosphate + Thiamin monophosphate (R03223, EC 2.5.1.3). Catalysed by thiamine-phosphate pyrophosphorylase: thiE (PPE_03735).

Thiamine biosynthesis, prokaryotes, AIR (+ DXP/tyrosine) => TMP/TPP (module M00127, partly present)
Step 1: Sulfur-carrier protein => Adenylyl-[sulfur-carrier protein]. Sulfur-carrier protein + ATP <=> Adenylyl-[sulfur-carrier protein] + Diphosphate (R07459, EC 2.7.7.73). Catalysed by sulfur carrier protein ThiS adenylyltransferase: PPE_03281.
Step 2: Adenylyl-[sulfur-carrier protein] => Thiocarboxy-[sulfur-carrier protein]. [Enzyme]-S-sulfanylcysteine + Adenylyl-[sulfur-carrier protein] + Reduced acceptor <=> AMP + Thiocarboxy-[sulfur-carrier protein] + [Enzyme]-cysteine + Acceptor (R07461, EC 2.8.1.4). Catalysed by tRNA uracil 4-sulfurtransferase: PPE_03155.
Step 3: New starting compound: L-Tyrosine => Iminoglycine. L-Tyrosine + S-Adenosyl-L-methionine + Reduced acceptor <=> Iminoglycine + 4-Cresol + 5'-Deoxyadenosine + L-Methionine + Acceptor (R10246, EC 4.1.99.19). Catalysed by 2-iminoacetate synthase: thiH (PPE_02675).
Step 4: 1-Deoxy-D-xylulose 5-phosphate + Iminoglycine + Thiocarboxy-[sulfur-carrier protein] => 2-[(2R,5Z)-2-Carboxy-4-methylthiazol-5(2H)-ylidene]ethyl phosphate. 1-Deoxy-D-xylulose 5-phosphate + Iminoglycine + Thiocarboxy-[sulfur-carrier protein] <=> 2-[(2R,5Z)-2-Carboxy-4-methylthiazol-5(2H)-ylidene]ethyl phosphate + Sulfur-carrier protein + 2 H2O (R10247, EC 2.8.1.10). Catalysed by thiazole synthase: PPE_02540.
Step 5: 2-[(2R,5Z)-2-Carboxy-4-methylthiazol-5(2H)-ylidene]ethyl phosphate <=> 2-(2-Carboxy-4-methylthiazol-5-yl)ethyl phosphate (R09977, EC 5.3.99.10). Catalysed by thiazole tautomerase (transcriptional regulator TenI): PPE_02543.
Step 6: New starting compound: Aminoimidazole ribotide => 4-Amino-2-methyl-5-(phosphooxymethyl)pyrimidine. Aminoimidazole ribotide + S-Adenosyl-L-methionine <=> 4-Amino-2-methyl-5-(phosphooxymethyl)pyrimidine + 5'-Deoxyadenosine + L-Methionine + Formate + CO (R03472, EC 4.1.99.17). Catalysed by phosphomethylpyrimidine synthase: PPE_00711.
Step 7: 4-Amino-2-methyl-5-(phosphooxymethyl)pyrimidine => 4-Amino-5-hydroxymethyl-2-methylpyrimidine diphosphate. Reaction R04509 (PPE_03734), as in step 3 of module M00899.
Step 8: 4-Amino-5-hydroxymethyl-2-methylpyrimidine diphosphate + 2-(2-Carboxy-4-methylthiazol-5-yl)ethyl phosphate => Thiamin monophosphate. 4-Amino-5-hydroxymethyl-2-methylpyrimidine diphosphate + 2-(2-Carboxy-4-methylthiazol-5-yl)ethyl phosphate <=> Thiamin monophosphate + Diphosphate + CO2 (R10712, EC 2.5.1.3). Catalysed by thiamine-phosphate pyrophosphorylase: thiE.
Step 9: Thiamin monophosphate => Thiamin diphosphate. Reaction R00617. No gene is listed for this step.

Further reactions
- Glycine => Iminoglycine. Glycine + Oxygen <=> Iminoglycine + Hydrogen peroxide (R07463, EC 1.4.3.19). Catalysed by glycine oxidase: PPE_02542.
- Thiamin monophosphate => Thiamine. Thiamin monophosphate + H2O <=> Thiamine + Orthophosphate (R02135, EC 3.1.3.1, 3.1.3.100). Catalysed by alkaline phosphatase: PPE_01311; ribosome biogenesis GTPase / thiamine phosphate phosphatase: PPE_01987, PPE_02912.
- Thiamine => Thiamin diphosphate. ATP + Thiamine <=> AMP + Thiamin diphosphate (R00619, EC 2.7.6.2). Catalysed by thiamine pyrophosphokinase: PPE_05870.
- Thiamin diphosphate => Thiamin monophosphate. Thiamin diphosphate + H2O <=> Thiamin monophosphate + Orthophosphate (R00615, EC 3.6.1.-). Catalysed by ribosome biogenesis GTPase / thiamine phosphate phosphatase: PPE_01987, PPE_02912.
- Thiamin diphosphate => Thiamin triphosphate. Thiamin diphosphate + ADP <=> Thiamin triphosphate + AMP (R11319, EC 2.7.4.3). Catalysed by adenylate kinase: PPE_04257.
- Thiamine => 4-Amino-5-hydroxymethyl-2-methylpyrimidine + 5-(2-Hydroxyethyl)-4-methylthiazole. Thiamine + H2O <=> 4-Amino-5-hydroxymethyl-2-methylpyrimidine + 5-(2-Hydroxyethyl)-4-methylthiazole + H+ (R02133, EC 3.5.99.2). Catalysed by thiaminase (transcriptional activator TenA): PPE_03732.
- 4-Amino-5-aminomethyl-2-methylpyrimidine => 4-Amino-5-hydroxymethyl-2-methylpyrimidine. 4-Amino-5-aminomethyl-2-methylpyrimidine + H2O <=> 4-Amino-5-hydroxymethyl-2-methylpyrimidine + Ammonia (R09993, EC 3.5.99.2). Catalysed by thiaminase (transcriptional activator TenA): PPE_03732.
- D-Glyceraldehyde 3-phosphate + Pyruvate => 1-Deoxy-D-xylulose 5-phosphate. Pyruvate + D-Glyceraldehyde 3-phosphate <=> 1-Deoxy-D-xylulose 5-phosphate + CO2 (R05636, EC 2.2.1.7). Catalysed by 1-deoxy-D-xylulose-5-phosphate synthase: PPE_02837.
- [Enzyme]-cysteine + L-Cysteine => [Enzyme]-S-sulfanylcysteine. [Enzyme]-cysteine + L-Cysteine <=> [Enzyme]-S-sulfanylcysteine + L-Alanine (R07460, EC 2.8.1.7). Catalysed by cysteine desulfurase: PPE_02187, PPE_03156, PPE_03582.

Modules complete in this genome
- Thiamine salvage pathway, HMP/HET => TMP (M00899)
